A KEGG organism pathway
Organism: Listeria monocytogenes SLCC2755 (serotype 1/2b) (Prokaryotes > Bacteria > Bacilli > Listeria)
Projected from a reference pathway through KEGG orthologs, so not all of it need apply to this organism.

Reaction sequence 1:
1. L-Valine <=> 3-Methyl-2-oxobutanoic acid. L-Valine + 2-Oxoglutarate <=> 3-Methyl-2-oxobutanoic acid + L-Glutamate (R01214, EC 2.6.1.42). Catalysed by branched-chain amino acid aminotransferase: ilvE (LMOSLCC2755_0980).
2. 3-Methyl-2-oxobutanoic acid => 2-Dehydropantoate. 5,10-Methylenetetrahydrofolate + 3-Methyl-2-oxobutanoic acid + H2O <=> Tetrahydrofolate + 2-Dehydropantoate (R01226, EC 2.1.2.11). Catalysed by 3-methyl-2-oxobutanoate hydroxymethyltransferase: panB (LMOSLCC2755_1962).
3. 2-Dehydropantoate <=> (R)-Pantoate. (R)-Pantoate + NADP+ <=> 2-Dehydropantoate + NADPH + H+ (R02472, EC 1.1.1.169). Catalysed by 2-dehydropantoate 2-reductase: panE (LMOSLCC2755_2107).
4. New starting compound: L-Aspartate => beta-Alanine. L-Aspartate <=> beta-Alanine + CO2 (R00489, EC 4.1.1.11). Catalysed by aspartate 1-decarboxylase: panD (LMOSLCC2755_1960).
5. (R)-Pantoate + beta-Alanine => Pantothenate. ATP + (R)-Pantoate + beta-Alanine <=> AMP + Diphosphate + Pantothenate (R02473, EC 6.3.2.1). Catalysed by pantoate--beta-alanine ligase: panC (LMOSLCC2755_1961).

Reaction sequence 2:
1. Pantothenate => D-4'-Phosphopantothenate. ATP + Pantothenate <=> ADP + D-4'-Phosphopantothenate (R03018, EC 2.7.1.33). Catalysed by type I pantothenate kinase: coaA (LMOSLCC2755_0923); type III pantothenate kinase: LMOSLCC2755_0219.
2. D-4'-Phosphopantothenate => (R)-4'-Phosphopantothenoyl-L-cysteine. CTP + D-4'-Phosphopantothenate + L-Cysteine <=> CMP + Diphosphate + (R)-4'-Phosphopantothenoyl-L-cysteine (R04231, EC 6.3.2.5). Catalysed by phosphopantothenoylcysteine decarboxylase / phosphopantothenate---cysteine ligase: coaBC (LMOSLCC2755_1886).
3. (R)-4'-Phosphopantothenoyl-L-cysteine => Pantetheine 4'-phosphate. (R)-4'-Phosphopantothenoyl-L-cysteine <=> Pantetheine 4'-phosphate + CO2 (R03269, EC 4.1.1.36). Catalysed by phosphopantothenoylcysteine decarboxylase / phosphopantothenate---cysteine ligase: coaBC.
4. Pantetheine 4'-phosphate <=> Dephospho-CoA. ATP + Pantetheine 4'-phosphate <=> Diphosphate + Dephospho-CoA (R03035, EC 2.7.7.3). Catalysed by pantetheine-phosphate adenylyltransferase: coaD (LMOSLCC2755_2114).
5. Dephospho-CoA => CoA. ATP + Dephospho-CoA <=> ADP + CoA (R00130, EC 2.7.1.24). Catalysed by dephospho-CoA kinase: coaE (LMOSLCC2755_1571).

Further reactions:
  CoA + Apo-[acyl-carrier protein] => Acyl-carrier protein + Adenosine 3',5'-bisphosphate. CoA + Apo-[acyl-carrier protein] <=> Adenosine 3',5'-bisphosphate + Acyl-carrier protein (R01625, EC 2.7.8.7). Catalysed by holo-[acyl-carrier protein] synthase: acpS (LMOSLCC2755_0884).
  Pyruvate => (S)-2-Acetolactate. (S)-2-Acetolactate + CO2 <=> 2 Pyruvate (R00226, EC 2.2.1.6). Catalysed by acetolactate synthase I/II/III large subunit: ilvB (LMOSLCC2755_2037), alsS (LMOSLCC2755_2059); acetolactate synthase I/III small subunit: ilvN (LMOSLCC2755_2038).
  (S)-2-Acetolactate => (R)-2,3-Dihydroxy-3-methylbutanoate. (R)-2,3-Dihydroxy-3-methylbutanoate + NADP+ <=> (S)-2-Acetolactate + NADPH + H+ (R04439, EC 1.1.1.86). Catalysed by ketol-acid reductoisomerase: ilvC (LMOSLCC2755_2039).
  (R)-2,3-Dihydroxy-3-methylbutanoate => 3-Methyl-2-oxobutanoic acid. (R)-2,3-Dihydroxy-3-methylbutanoate <=> 3-Methyl-2-oxobutanoic acid + H2O (R04441, EC 4.2.1.9). Catalysed by dihydroxy-acid dehydratase: ilvD (LMOSLCC2755_2036).
  Pantetheine => Pantetheine 4'-phosphate. ATP + Pantetheine <=> ADP + Pantetheine 4'-phosphate (R02971, EC 2.7.1.33). Catalysed by type I pantothenate kinase: coaA; type III pantothenate kinase: LMOSLCC2755_0219.
  N-((R)-Pantothenoyl)-L-cysteine => (R)-4'-Phosphopantothenoyl-L-cysteine. ATP + N-((R)-Pantothenoyl)-L-cysteine <=> ADP + (R)-4'-Phosphopantothenoyl-L-cysteine (R04391, EC 2.7.1.33). Catalysed by type I pantothenate kinase: coaA; type III pantothenate kinase: LMOSLCC2755_0219.

Name of this pathway: Pantothenate and CoA biosynthesis - Listeria monocytogenes SLCC2755 (serotype 1/2b)
KEGG pathway lmw00770
Class: Metabolism > Metabolism of cofactors and vitamins

Modules complete in this genome:
  Valine/isoleucine biosynthesis, pyruvate => valine / 2-oxobutanoate => isoleucine (M00019)
  Pantothenate biosynthesis, valine/L-aspartate => pantothenate (M00119)
  Coenzyme A biosynthesis, pantothenate => CoA (M00120)
